Histidine metabolism in Actinobacillus pleuropneumoniae serovar 2 str 4226
Subsystem of AGORA2 Actinobacillus pleuropneumoniae serovar 2 str 4226, a genome-scale metabolic model of Actinobacillus pleuropneumoniae serovar 2 str 4226, version 2.01. It holds 14 reactions and 15 genes.

1. ATP phosphoribosyltransferase, EC 2.4.2.17
   ATP + 5-Phospho-alpha-D-ribose 1-diphosphate → Diphosphate + 1-(5-Phosphoribosyl)-ATP  (cytosol)
   Genes: 754254.4.118_1.peg
   MetaNetX MNXR68424

2. phosphoribosyl-ATP pyrophosphatase, EC 3.6.1.31
   H2O + 1-(5-Phosphoribosyl)-ATP → H+ + Diphosphate + 1-(5-Phosphoribosyl)-AMP  (cytosol)
   Genes: 754254.4.129_5_4.peg
   MetaNetX MNXR4426

3. phosphoribosyl-AMP cyclohydrolase, EC 3.5.4.19
   H2O + 1-(5-Phosphoribosyl)-AMP → 1-(5-Phosphoribosyl)-5-[(5-phosphoribosylamino)methylideneamino]imidazole-4-carboxamide  (cytosol)
   Genes: 754254.4.129_5_4.peg
   MetaNetX MNXR4424

4. 1-(5-phosphoribosyl)-5-[(5-phosphoribosylamino)methylideneamino)imidazole-4-carboxamide isomerase, EC 5.3.1.16
   1-(5-Phosphoribosyl)-5-[(5-phosphoribosylamino)methylideneamino]imidazole-4-carboxamide ⇌ 5-[(5-phospho-1-deoxyribulos-1-ylamino)methylideneamino]-1-(5-phosphoribosyl)imidazole-4-carboxamide  (cytosol)
   Genes: 754254.4.126_6.peg
   MetaNetX MNXR4439

5. Imidazole-glycerol-3-phosphate synthase, EC 2.4.2.-
   L-glutamine + 5-[(5-phospho-1-deoxyribulos-1-ylamino)methylideneamino]-1-(5-phosphoribosyl)imidazole-4-carboxamide → 5-Amino-1-(5-Phospho-D-ribosyl)imidazole-4-carboxamide + D-erythro-1-(Imidazol-4-yl)glycerol 3-phosphate + L-glutamate + H+  (cytosol)
   Genes: 754254.4.125_7.peg
   MetaNetX MNXR31741

6. imidazoleglycerol-phosphate dehydratase, EC 4.2.1.19
   D-erythro-1-(Imidazol-4-yl)glycerol 3-phosphate → H2O + 3-(Imidazol-4-yl)-2-oxopropyl phosphate  (cytosol)
   Genes: 754254.4.122_11_8.peg
   MetaNetX MNXR3090

7. Histidinol-phosphate aminotransferase (EC 2.6.1.9)
   2-Oxoglutarate + L-Histidinol phosphate ⇌ L-glutamate + 3-(Imidazol-4-yl)-2-oxopropyl phosphate  (cytosol)
   Genes: 754254.4.120_9.peg or 754254.4.726_9.peg
   MetaNetX MNXR31722

8. formimidoylglutamase, EC 3.5.3.8
   N-Formimidoyl-L-glutamate + H2O + H+ → Formamide + L-glutamate  (cytosol)
   Genes: APP2_RS09835
   MetaNetX MNXR33152

9. histidinol-phosphatase, EC 3.1.3.15
   H2O + L-Histidinol phosphate → L-Histidinol + phosphate  (cytosol)
   Genes: 754254.4.122_11_8.peg
   MetaNetX MNXR2969

10. histidinol dehydrogenase, EC 1.1.1.23
   H2O + L-Histidinol + 2 NAD+ → 3 H+ + L-histidine + 2 NADH  (cytosol)
   Genes: 754254.4.119_15.peg
   MetaNetX MNXR2968

11. Histidine Decarboxylase, EC 4.1.1.22, 4.1.1.28
   H+ + L-histidine → CO2 + Histamine  (cytosol)
   Genes: WP_005619008.1 or APP2_RS04665
   Rhea 20843; KEGG R01167; MetaNetX MNXR100581

12. L-histidinol:NAD+ oxidoreductase
   L-Histidinol + NAD+ ⇌ H+ + L-Histidinal + NADH  (cytosol)
   Genes: (APP2_RS00590 or WP_043993204.1) or (APP2_RS00590 or WP_043993204.1)
   MetaNetX MNXR58251

13. L-histidinal:NAD+ oxidoreductase
   H2O + L-Histidinal + NAD+ → 2 H+ + L-histidine + NADH  (cytosol)
   Genes: (APP2_RS00590 or WP_043993204.1) or (WP_043993204.1 or APP2_RS00590)
   MetaNetX MNXR59227

14. Imidazole Acetaldeyde Dehydrogenase, EC 1.2.1.3
   H2O + imidazole-4-acetaldehyde + NAD+ → 2 H+ + imidazol-4-ylacetate + NADH  (cytosol)
   Genes: WP_005602934.1 or APP2_RS00545
   Rhea 31062; KEGG R04065; MetaNetX MNXR95745

Genes: 754254.4.118_1.peg, APP2_RS09835, WP_005619008.1, APP2_RS04665, 754254.4.119_15.peg, APP2_RS00590, WP_043993204.1, 754254.4.122_11_8.peg, 754254.4.120_9.peg, 754254.4.726_9.peg, 754254.4.125_7.peg, WP_005602934.1, APP2_RS00545, 754254.4.129_5_4.peg, 754254.4.126_6.peg